One subsystem of completeGapfilledEcoliModel (Tjmoutinho/CANYUNs), a genome-scale metabolic model of an organism or community that the file does not name: 192 reactions and 222 genes (part 2 of 2).
The model file names no subsystems; reactions are grouped by the subsystem or pathway that their identifiers have in BiGG, VMH, KEGG or MetaCyc, so a group may be only a fragment of its pathway.

98. Allantoate amidohydrolase, EC 3.5.3.9
   Allantoate + 2 H2O + 2 H+ => CO2 + 2 Ammonium + (-)-Ureidoglycolate  (cytosol)
   Genes: fig_511145_12_peg_536_b0516_VBIEscCol129921_0536_

99. Altronate hydrolase, EC 4.2.1.7
   D-Altronate => 2-Dehydro-3-deoxy-D-gluconate + H2O  (cytosol)
   Genes: fig_511145_12_peg_3186_b3091_VBIEscCol129921_3186_

100. 2-dehydro-3-deoxygluconokinase, EC 2.7.1.178, 2.7.1.45
   2-Dehydro-3-deoxy-D-gluconate + ATP => 2-Dehydro-3-deoxy-D-gluconate 6-phosphate + ADP + H+  (cytosol)
   Genes: fig_511145_12_peg_1845_b1772_VBIEscCol129921_1845_ or fig_511145_12_peg_3636_b3526_VBIEscCol129921_3636_

101. L-fucose isomerase, EC 5.3.1.3
   D Arabinose <=> D-Ribulose  (cytosol)
   Genes: fig_511145_12_peg_2826_b2733_VBIEscCol129921_2826_ or fig_511145_12_peg_2902_b2802_VBIEscCol129921_2902_

102. L-arabinose isomerase, EC 5.3.1.4, 5.3.1.5
   L-Arabinose <=> L-Ribulose  (cytosol)
   Genes: fig_511145_12_peg_64_b0062_VBIEscCol129921_0064_

103. L-ribulokinase (L-ribulose), EC 2.7.1.16
   ATP + L-Ribulose => ADP + H+ + L-Ribulose 5-phosphate  (cytosol)
   Genes: fig_511145_12_peg_1579_b1511_VBIEscCol129921_1579_ or fig_511145_12_peg_65_b0063_VBIEscCol129921_0065_

104. L-ribulose-phosphate 4-epimerase, EC 5.1.3.4
   L-Ribulose 5-phosphate <=> D-Xylulose 5-phosphate  (cytosol)
   Genes: fig_511145_12_peg_3698_b3583_VBIEscCol129921_3698_ or fig_511145_12_peg_4330_b4198_VBIEscCol129921_4330_ or fig_511145_12_peg_63_b0061_VBIEscCol129921_0063_

105. L-ascorbate 6-phosphate lactonase, EC 3.1.1, 3.1.1.-
   L-ascorbate-6-phosphate + H2O => 3-keto-L-gulonate-6-phosphate + H+  (cytosol)
   Genes: fig_511145_12_peg_4324_b4192_VBIEscCol129921_4324_

106. 3-keto-L-gulonate 6-phosphate decarboxylase, EC 4.1.1.85
   3-keto-L-gulonate-6-phosphate + H+ => CO2 + L-Xylulose 5-phosphate  (cytosol)
   Genes: fig_511145_12_peg_3696_b3581_VBIEscCol129921_3696_ or fig_511145_12_peg_4328_b4196_VBIEscCol129921_4328_

107. L-xylulose 5-phosphate 3-epimerase, EC 5.-.-.-, 5.1.3.22
   L-Xylulose 5-phosphate => L-Ribulose 5-phosphate  (cytosol)
   Genes: fig_511145_12_peg_4329_b4197_VBIEscCol129921_4329_ or fig_511145_12_peg_4330_b4198_VBIEscCol129921_4330_

108. 6-phospho-beta-glucosidase
   6pgg c + H2O => D-Glucose 6-phosphate + D-Glucose  (cytosol)

109. Butyraldehyde:ferredoxin oxidoreductase
   Butanal + Ferredoxin (oxidized form 4:2) + H2O <=> Butyrate (n-C4:0) + Ferredoxin (reduced form 4:2) + 3 H+  (cytosol)

110. 4-methyl-2-oxopentaoate dehydrogenase (ferredoxin)
   4-Methyl-2-oxopentanoate + CoA + Ferredoxin (oxidized form 4:2) <=> CO2 + Ferredoxin (reduced form 4:2) + H+ + Isovaleryl-CoA  (cytosol)

111. 3,5-cyclic-nucleotide phosphodiesterase
   Cyclic diguanosine monophosphate + H2O => 5-Phosphoguanylyl(3->5)guanosine + H+  (cytosol)
   Genes: fig_511145_12_peg_1338_b1285_VBIEscCol129921_1338_ or fig_511145_12_peg_2156_b2079_VBIEscCol129921_2156_ or fig_511145_12_peg_2309_b2220_VBIEscCol129921_2309_ or fig_511145_12_peg_2656_b2554_VBIEscCol129921_2656_ or fig_511145_12_peg_3640_b3529_VBIEscCol129921_3640_

112. Cytidine hydrolase, EC 3.2.2.3, 3.2.2.8
   Cytidine + H2O => Cytosine + D-Ribose  (cytosol)
   Genes: fig_511145_12_peg_2247_b2162_VBIEscCol129921_2247_ or fig_511145_12_peg_27_b0030_VBIEscCol129921_0027_ or fig_511145_12_peg_682_b0651_VBIEscCol129921_0682_

113. 2,3-diaminopropionate amonnia lyase, EC 4.3.1.15
   2,3-diaminopropionate + H2O => 2 Ammonium + Pyruvate  (cytosol)
   Genes: fig_511145_12_peg_2964_b2871_VBIEscCol129921_2964_

114. Diacetylchitobiose-6-phosphate hydrolase
   Diacetylchitobiose-6-phosphate + H2O => N-Acetyl-D-glucosamine 6-phosphate + N-Acetyl-D-glucosamine  (cytosol)
   Genes: fig_511145_12_peg_1806_b1734_VBIEscCol129921_1806_

115. Deoxyribokinase, EC 2.7.1.15
   ATP + Deoxyribose => 2-Deoxy-D-ribose 5-phosphate + ADP + H+  (cytosol)
   Genes: fig_511145_12_peg_2245_b2160_VBIEscCol129921_2245_

116. Deoxyribose-phosphate aldolase, EC 4.1.2.4
   2-Deoxy-D-ribose 5-phosphate => Acetaldehyde + Glyceraldehyde 3-phosphate  (cytosol)
   Genes: fig_511145_12_peg_4529_b4381_VBIEscCol129921_4529_

117. Phosphopentomutase 2 (deoxyribose), EC 5.4.2.7
   2-Deoxy-D-ribose 1-phosphate <=> 2-Deoxy-D-ribose 5-phosphate  (cytosol)
   Genes: fig_511145_12_peg_4531_b4383_VBIEscCol129921_4531_

118. D(-)-tartrate dehydratase, EC 4.2.1.81
   D-tartrate => H2O + Oxaloacetate  (cytosol)
   Genes: fig_511145_12_peg_1683_b1612_VBIEscCol129921_1683_ or fig_511145_12_peg_2863_b2765_VBIEscCol129921_2863_ or fig_511145_12_peg_4253_b4122_VBIEscCol129921_4253_

119. L-fucose isomerase, EC 5.3.1.3
   L-Fucose <=> L-fuculose  (cytosol)
   Genes: fig_511145_12_peg_2902_b2802_VBIEscCol129921_2902_

120. L-fuculokinase, EC 2.7.1.51
   ATP + L-fuculose => ADP + L-Fuculose 1-phosphate + H+  (cytosol)
   Genes: fig_511145_12_peg_2903_b2803_VBIEscCol129921_2903_

121. Beta-fructofuranosidase, EC 3.2.1.26
   H2O + Sucrose 6-phosphate => D-Fructose + D-Glucose 6-phosphate  (cytosol)
   Genes: fig_511145_12_peg_2068_b1993_VBIEscCol129921_2068_

122. Fructose-1-phosphate kinase, EC 2.7.1.56
   ATP + D-Fructose 1-phosphate => ADP + D-Fructose 1,6-bisphosphate + H+  (cytosol)
   Genes: fig_511145_12_peg_2253_b2168_VBIEscCol129921_2253_

123. Fructoselysine 3-epimerase
   Psicoselysine <=> Fructoselysine  (cytosol)
   Genes: fig_511145_12_peg_3466_b4474_VBIEscCol129921_3466_

124. Fructoselysine Kinase
   ATP + Fructoselysine => ADP + Fructoselysine Phosphate + H+  (cytosol)
   Genes: fig_511145_12_peg_3467_b3374_VBIEscCol129921_3467_

125. Glycerol-2-phosphate phosphatase, EC 3.1.3.19
   Glycerol 2-phosphate + H2O => Glycerol + Phosphate  (cytosol)
   Genes: fig_511145_12_peg_2634_b2533_VBIEscCol129921_2634_

126. Glycerol 2-phosphate phosphatase (periplasmic), EC 3.1.3.19
   Glycerol 2-phosphate + H2O => Glycerol + Phosphate  (periplasm)
   Genes: fig_511145_12_peg_4176_b4055_VBIEscCol129921_4176_

127. Galactarate dehydratase, EC 4.2.1.42
   D-Galactarate => 5-Dehydro-4-deoxy-D-glucarate + H2O  (cytosol)
   Genes: fig_511145_12_peg_3222_b3128_VBIEscCol129921_3222_

128. 5-dehydro-4-deoxyglucarate aldolase, EC 4.1.2.20
   5-Dehydro-4-deoxy-D-glucarate => 2-Hydroxy-3-oxopropanoate + Pyruvate  (cytosol)
   Genes: fig_511145_12_peg_3219_b3126_VBIEscCol129921_3219_

129. Hydroxypyruvate isomerase, EC 5.3.1.22
   Hydroxypyruvate <=> 2-Hydroxy-3-oxopropanoate  (cytosol)
   Genes: fig_511145_12_peg_1370_b1314_VBIEscCol129921_1370_ or fig_511145_12_peg_529_b0508_VBIEscCol129921_0529_

130. Tartronate semialdehyde reductase, EC 1.1.1, 1.1.1.60
   2-Hydroxy-3-oxopropanoate + H+ + NADH <=> (R)-Glycerate + NAD+  (cytosol)
   Genes: fig_511145_12_peg_2829_b2736_VBIEscCol129921_2829_ or fig_511145_12_peg_3218_b3125_VBIEscCol129921_3218_ or fig_511145_12_peg_530_b0509_VBIEscCol129921_0530_

131. L-galactonate oxidoreductase, EC 1.1.1.
   L-Galactonate + NAD+ => H+ + NADH + D-Tagaturonate  (cytosol)
   Genes: fig_511145_12_peg_4505_b4358_VBIEscCol129921_4505_

132. Glucuronate isomerase (D-galacturonate), EC 5.3.1.12
   D-Galacturonate <=> D-Tagaturonate  (cytosol)
   Genes: fig_511145_12_peg_3187_b3092_VBIEscCol129921_3187_

133. Tagaturonate reductase, EC 1.1.1.58
   D-Altronate + NAD+ <=> H+ + NADH + D-Tagaturonate  (cytosol)
   Genes: fig_511145_12_peg_1589_b1521_VBIEscCol129921_1589_

134. Galactonate dehydratase, EC 4.2.1.140, 4.2.1.6
   D-Galactonate => 2-Dehydro-3-deoxy-D-galactonate + H2O  (cytosol)
   Genes: fig_511145_12_peg_3815_b4478_VBIEscCol129921_3815_ or fig_511145_12_peg_3816_b4477_VBIEscCol129921_3816_

135. 2-dehydro-3-deoxygalactonokinase, EC 2.7.1.178, 2.7.1.58
   2-Dehydro-3-deoxy-D-galactonate + ATP => 2-Dehydro-3-deoxy-D-galactonate 6-phosphate + ADP + H+  (cytosol)
   Genes: fig_511145_12_peg_3817_b3693_VBIEscCol129921_3817_

136. Aldose-1-epimerase, EC 5.1.3.3
   Beta D-Galactose => D-Galactose  (periplasm)
   Genes: fig_511145_12_peg_777_b0752_VBIEscCol129921_0777_ or fig_511145_12_peg_782_b0756_VBIEscCol129921_0782_

137. A-galactosidase (melibiose), EC 3.2.1.22
   H2O + Melibiose => D-Galactose + D-Glucose  (cytosol)
   Genes: fig_511145_12_peg_3776_b3656_VBIEscCol129921_3776_ or fig_511145_12_peg_4250_b4119_VBIEscCol129921_4250_

138. Galactokinase, EC 2.7.1.6
   ATP + D-Galactose <=> ADP + Alpha-D-Galactose 1-phosphate + H+  (cytosol)
   Genes: fig_511145_12_peg_2122_b2045_VBIEscCol129921_2122_ or fig_511145_12_peg_783_b0757_VBIEscCol129921_0783_

139. Glucarate dehydratase, EC 4.2.1.40
   D-Glucarate => 5-Dehydro-4-deoxy-D-glucarate + H2O  (cytosol)
   Genes: fig_511145_12_peg_2887_b2787_VBIEscCol129921_2887_ or fig_511145_12_peg_2888_b2788_VBIEscCol129921_2888_

140. Galactitol-1-phosphate dehydrogenase, EC 1.1.1.251, 1.1.1.
   Galactitol 1-phosphate + NAD+ <=> H+ + NADH + D-Tagatose 6-phosphate  (cytosol)
   Genes: fig_511145_12_peg_1651_b1580_VBIEscCol129921_1651_ or fig_511145_12_peg_2168_b2091_VBIEscCol129921_2168_

141. Phosphofructokinase, EC 2.7.1.11, 2.7.1.144, 2.7.1.56
   ATP + D-Tagatose 6-phosphate => ADP + H+ + D-Tagatose 1,6-biphosphate  (cytosol)
   Genes: fig_511145_12_peg_1794_b1723_VBIEscCol129921_1794_ or fig_511145_12_peg_2253_b2168_VBIEscCol129921_2253_ or fig_511145_12_peg_4032_b3916_VBIEscCol129921_4032_ or (fig_511145_12_peg_3226_b3132_VBIEscCol129921_3226_ and fig_511145_12_peg_3232_b3137_VBIEscCol129921_3232_)

142. Hydroxypyruvate reductase (NADH), EC 1.1.1.26, 1.1.1.29, 1.1.1.81
   H+ + Hydroxypyruvate + NADH => (R)-Glycerate + NAD+  (cytosol)
   Genes: fig_511145_12_peg_1071_b1033_VBIEscCol129921_1071_ or fig_511145_12_peg_3666_b3553_VBIEscCol129921_3666_

143. Hydroxypyruvate reductase (NADPH), EC 1.1.1, 1.1.1.79, 1.1.1.81
   H+ + Hydroxypyruvate + NADPH => (R)-Glycerate + NADP+  (cytosol)
   Genes: fig_511145_12_peg_1071_b1033_VBIEscCol129921_1071_ or fig_511145_12_peg_3666_b3553_VBIEscCol129921_3666_

144. L-idonate 5-dehydrogenase, EC 1.1.1.264, 1.1.1.366
   5-Dehydro-D-gluconate + H+ + NADH <=> L-Idonate + NAD+  (cytosol)
   Genes: fig_511145_12_peg_4398_b4267_VBIEscCol129921_4398_

145. L-indonate 5-dehydrogenase (NADP), EC 1.1.1.264
   5-Dehydro-D-gluconate + H+ + NADPH => L-Idonate + NADP+  (cytosol)
   Genes: fig_511145_12_peg_4398_b4267_VBIEscCol129921_4398_

146. Ketoinositol reductase
   Myo-Inositol + NADP+ <=> 2-Inosose + H+ + NADPH  (cytosol)

147. B-galactosidase, EC 3.2.1.108, 3.2.1.23
   H2O + Lactose => D-Galactose + D-Glucose  (cytosol)
   Genes: fig_511145_12_peg_2212_b2132_VBIEscCol129921_2212_ or fig_511145_12_peg_3170_b3076_VBIEscCol129921_3170_ or fig_511145_12_peg_352_b0344_VBIEscCol129921_0352_

148. B-galactosidase, EC 3.2.1.108, 3.2.1.23
   H2O + Lactose => D-Galactose + D-Glucose  (periplasm)
   Genes: fig_511145_12_peg_2212_b2132_VBIEscCol129921_2212_

149. Lyxose isomerase, EC 5.3.1.-
   L-Lyxose => L-Xylulose  (cytosol)
   Genes: fig_511145_12_peg_4018_b3903_VBIEscCol129921_4018_

150. L-xylulokinase, EC 2.7.1.53
   ATP + L-Xylulose => ADP + H+ + L-Xylulose 5-phosphate  (cytosol)
   Genes: fig_511145_12_peg_3695_b3580_VBIEscCol129921_3695_ or fig_511145_12_peg_65_b0063_VBIEscCol129921_0065_

151. Malate decarboxylating oxidoreductase (decarboxylating), EC 1.1.1.83
   D-Malate + NAD+ => CO2 + NADH + Pyruvate  (cytosol)
   Genes: fig_511145_12_peg_1876_b1800_VBIEscCol129921_1876_

152. Mannonate oxidoreductase, EC 1.1.1.57
   D-Mannonate + NAD+ <=> D-Fructuronate + H+ + NADH  (cytosol)
   Genes: fig_511145_12_peg_1612_b1542_VBIEscCol129921_1612_ or fig_511145_12_peg_2260_b2172_VBIEscCol129921_2260_ or fig_511145_12_peg_4464_b4323_VBIEscCol129921_4464_

153. Glucuronate isomerase (D-glucuronate), EC 5.3.1.12
   D-Glucuronate <=> D-Fructuronate  (cytosol)
   Genes: fig_511145_12_peg_3187_b3092_VBIEscCol129921_3187_

154. D-mannonate hydrolyase, EC 4.2.1.8
   D-Mannonate => 2-Dehydro-3-deoxy-D-gluconate + H2O  (cytosol)
   Genes: fig_511145_12_peg_4463_b4322_VBIEscCol129921_4463_

155. 2-Oxobutanoate formate lyase, EC 2.3.1, 2.3.1.54
   2-Oxobutanoate + CoA => Formate + Propanoyl-CoA  (cytosol)
   Genes: fig_511145_12_peg_3208_b3114_VBIEscCol129921_3208_ or fig_511145_12_peg_4525_b4379_VBIEscCol129921_4525_ or fig_511145_12_peg_851_b0824_VBIEscCol129921_0851_ or fig_511145_12_peg_933_b0902_VBIEscCol129921_0933_ or (fig_511145_12_peg_2682_b2579_VBIEscCol129921_2682_ and fig_511145_12_peg_933_b0902_VBIEscCol129921_0933_) or (fig_511145_12_peg_3208_b3114_VBIEscCol129921_3208_ and fig_511145_12_peg_933_b0902_VBIEscCol129921_0933_) or (fig_511145_12_peg_850_b0823_VBIEscCol129921_0850_ and fig_511145_12_peg_851_b0824_VBIEscCol129921_0851_) or (fig_511145_12_peg_933_b0902_VBIEscCol129921_0933_ and fig_511145_12_peg_934_b0903_VBIEscCol129921_0934_) or (fig_511145_12_peg_2682_b2579_VBIEscCol129921_2682_ and fig_511145_12_peg_3208_b3114_VBIEscCol129921_3208_ and fig_511145_12_peg_933_b0902_VBIEscCol129921_0933_) or (fig_511145_12_peg_2682_b2579_VBIEscCol129921_2682_ and fig_511145_12_peg_933_b0902_VBIEscCol129921_0933_ and fig_511145_12_peg_934_b0903_VBIEscCol129921_0934_)

156. Formyl-CoA Transferase, EC 2.8.3.16
   Formyl-CoA + Oxalate <=> Formate + Oxalyl-CoA  (cytosol)
   Genes: fig_511145_12_peg_2472_b2374_VBIEscCol129921_2472_

157. Oxalyl-CoA decarboxylase, EC 4.1.1.8
   H+ + Oxalyl-CoA => CO2 + Formyl-CoA  (cytosol)
   Genes: fig_511145_12_peg_2471_b2373_VBIEscCol129921_2471_

158. Phosphoglycolate phosphatase, EC 3.1.3.18
   2-Phosphoglycolate + H2O => Glycolate + Phosphate  (cytosol)
   Genes: fig_511145_12_peg_1798_b1727_VBIEscCol129921_1798_ or fig_511145_12_peg_3478_b3385_VBIEscCol129921_3478_

159. Glycolate oxidase
   Glycolate + Ubiquinone-8 => Glyoxylate + Ubiquinol-8  (cytosol)
   Genes: fig_511145_12_peg_3074_b2979_VBIEscCol129921_3074_ or (fig_511145_12_peg_3073_b4468_VBIEscCol129921_3073_ and fig_511145_12_peg_3074_b2979_VBIEscCol129921_3074_) or (fig_511145_12_peg_3072_b4467_VBIEscCol129921_3072_ and fig_511145_12_peg_3073_b4468_VBIEscCol129921_3073_ and fig_511145_12_peg_3074_b2979_VBIEscCol129921_3074_)

160. Glycolate oxidase
   Glycolate + Menaquinone 8 => Glyoxylate + Menaquinol 8  (cytosol)
   Genes: fig_511145_12_peg_1758_b1687_VBIEscCol129921_1758_ or fig_511145_12_peg_3074_b2979_VBIEscCol129921_3074_ or (fig_511145_12_peg_3073_b4468_VBIEscCol129921_3073_ and fig_511145_12_peg_3074_b2979_VBIEscCol129921_3074_) or (fig_511145_12_peg_3072_b4467_VBIEscCol129921_3072_ and fig_511145_12_peg_3073_b4468_VBIEscCol129921_3073_ and fig_511145_12_peg_3074_b2979_VBIEscCol129921_3074_)

161. Glycolate oxidase
   2-Demethylmenaquinone 8 + Glycolate => 2-Demethylmenaquinol 8 + Glyoxylate  (cytosol)
   Genes: fig_511145_12_peg_3074_b2979_VBIEscCol129921_3074_ or (fig_511145_12_peg_3073_b4468_VBIEscCol129921_3073_ and fig_511145_12_peg_3074_b2979_VBIEscCol129921_3074_) or (fig_511145_12_peg_3072_b4467_VBIEscCol129921_3072_ and fig_511145_12_peg_3073_b4468_VBIEscCol129921_3073_ and fig_511145_12_peg_3074_b2979_VBIEscCol129921_3074_)

162. Phytase (periplasm)
   6 H2O + Myo-Inositol hexakisphosphate => Myo-Inositol + 6 Phosphate  (periplasm)
   Genes: fig_511145_12_peg_1015_b0980_VBIEscCol129921_1015_

163. Phosphomannomutase, EC 5.4.2.8
   D-Mannose 1-phosphate <=> D-Mannose 6-phosphate  (cytosol)
   Genes: fig_511145_12_peg_2125_b2048_VBIEscCol129921_2125_

164. Mannose 6-phosphate phosphatase
   H2O + D-Mannose 6-phosphate => D-Mannose + Phosphate  (cytosol)
   Genes: fig_511145_12_peg_849_b0822_VBIEscCol129921_0849_ or fig_511145_12_peg_872_b0844_VBIEscCol129921_0872_

165. Hexokinase (D-mannose:ATP), EC 2.7.1.1, 2.7.1.7
   ATP + D-Mannose => ADP + H+ + D-Mannose 6-phosphate  (cytosol)

166. Phenylpropanoate Dioxygenase, EC 1.14.12.19
   H+ + NADH + O2 + Phenylpropanoate => Cis-3-(3-carboxyethyl)-3,5-cyclohexadiene-1,2-diol + NAD+  (cytosol)
   Genes: (fig_511145_12_peg_2639_b2538_VBIEscCol129921_2639_ and fig_511145_12_peg_2641_b2540_VBIEscCol129921_2641_ and fig_511145_12_peg_2643_b2542_VBIEscCol129921_2643_) or (fig_511145_12_peg_2640_b2539_VBIEscCol129921_2640_ and fig_511145_12_peg_2641_b2540_VBIEscCol129921_2641_ and fig_511145_12_peg_2643_b2542_VBIEscCol129921_2643_) or (fig_511145_12_peg_2639_b2538_VBIEscCol129921_2639_ and fig_511145_12_peg_2640_b2539_VBIEscCol129921_2640_ and fig_511145_12_peg_2641_b2540_VBIEscCol129921_2641_ and fig_511145_12_peg_2643_b2542_VBIEscCol129921_2643_)

167. 2,3-dihydroxyphenylpropionate dehydrogenase, EC 1.3.1.87
   Cis-3-(3-carboxyethyl)-3,5-cyclohexadiene-1,2-diol + NAD+ => 3-(2,3-Dihydroxyphenyl)propanoate + H+ + NADH  (cytosol)
   Genes: fig_511145_12_peg_2642_b2541_VBIEscCol129921_2642_

168. Ribose 1-phosphokinase
   ATP + Alpha-D-Ribose 1-phosphate => ADP + H+ + D-Ribose 1,5-bisphosphate  (cytosol)

169. Ribose-1,5-bisphosphokinase, EC 2.7.4.23
   ATP + D-Ribose 1,5-bisphosphate => ADP + 5-Phospho-alpha-D-ribose 1-diphosphate  (cytosol)
   Genes: fig_511145_12_peg_4222_b4094_VBIEscCol129921_4222_

170. Ribose 5-phosphate phosphatase
   H2O + Alpha-D-Ribose 5-phosphate => Phosphate + D-Ribose  (periplasm)
   Genes: fig_511145_12_peg_4176_b4055_VBIEscCol129921_4176_

171. L-rhamnose isomerase, EC 5.3.1.14
   L-Rhamnose <=> L-Rhamnulose  (cytosol)
   Genes: fig_511145_12_peg_4018_b3903_VBIEscCol129921_4018_

172. Rhamnulokinase, EC 2.7.1.5
   ATP + L-Rhamnulose => ADP + H+ + L-Rhamnulose 1-phosphate  (cytosol)
   Genes: fig_511145_12_peg_4019_b3904_VBIEscCol129921_4019_

173. Sucrose hydrolyzing enzyme, EC 2.4.1.10, 2.4.1.4, 2.4.1.9
   H2O + Sucrose => D-Fructose + D-Glucose  (cytosol)
   Genes: fig_511145_12_peg_2068_b1993_VBIEscCol129921_2068_

174. D Tagatose 1 phosphate kinase
   ATP + D-Tagatose-1-phosphate => ADP + H+ + D-Tagatose 1,6-biphosphate  (cytosol)
   Genes: fig_511145_12_peg_1794_b1723_VBIEscCol129921_1794_

175. L(+)-tartrate dehydratase, EC 4.2.1.32
   L-tartrate => H2O + Oxaloacetate  (cytosol)
   Genes: fig_511145_12_peg_3155_b3061_VBIEscCol129921_3155_ or fig_511145_12_peg_3156_b3062_VBIEscCol129921_3156_ or (fig_511145_12_peg_3155_b3061_VBIEscCol129921_3155_ and fig_511145_12_peg_3156_b3062_VBIEscCol129921_3156_)

176. Taurine dioxygenase, EC 1.14.11.17
   2-Oxoglutarate + O2 + Taurine => Aminoacetaldehyde + CO2 + H+ + Sulfite + Succinate  (cytosol)
   Genes: fig_511145_12_peg_379_b0368_VBIEscCol129921_0379_

177. Alpha,alpha-trehalase (periplasm), EC 3.2.1.28
   H2O + Trehalose => 2 D-Glucose  (periplasm)
   Genes: fig_511145_12_peg_1243_b1197_VBIEscCol129921_1243_

178. UDP-N-acetyl-D-galactosamine pyrophosphohydrolase (periplasm), EC 3.6.1.45
   H2O + UDP-N-acetyl-D-galactosamine => N-Acetyl-D-galactosamine 1-phosphate + 2 H+ + UMP  (periplasm)
   Genes: fig_511145_12_peg_500_b0480_VBIEscCol129921_0500_

179. N-acetyl-D-galactosamine 1-phosphatase (periplasm), EC 3.1.3.10
   N-Acetyl-D-galactosamine 1-phosphate + H2O => N-Acetyl-D-galactosamine + Phosphate  (periplasm)

180. UDP-N-acetyl-D-glucosamine pyrophosphohydrolase (periplasm), EC 3.6.1.45
   H2O + UDP-N-acetyl-D-glucosamine => N-Acetyl-D-glucosamine 1-phosphate + 2 H+ + UMP  (periplasm)
   Genes: fig_511145_12_peg_500_b0480_VBIEscCol129921_0500_

181. UDPgalactose pyrophosphohydrolase, EC 3.6.1.45
   H2O + UDPgalactose => Alpha-D-Galactose 1-phosphate + 2 H+ + UMP  (periplasm)
   Genes: fig_511145_12_peg_500_b0480_VBIEscCol129921_0500_

182. D-galactose 1-phosphatase, EC 3.1.3.94
   Alpha-D-Galactose 1-phosphate + H2O => D-Galactose + Phosphate  (periplasm)
   Genes: fig_511145_12_peg_1038_b1002_VBIEscCol129921_1038_

183. UDPglucose pyrophosphohydrolase, EC 3.6.1.45, 3.6.1.8, 3.6.1.9
   H2O + UDPglucose => D-Glucose 1-phosphate + 2 H+ + UMP  (periplasm)
   Genes: fig_511145_12_peg_500_b0480_VBIEscCol129921_0500_

184. UDP-D-glucuronate pyrophosphohydrolase (periplasm)
   H2O + UDP-D-glucuronate => D-Glucuronate 1-phosphate + 2 H+ + UMP  (periplasm)
   Genes: fig_511145_12_peg_500_b0480_VBIEscCol129921_0500_

185. Uridine hydrolase, EC 3.2.2.3
   H2O + Uridine => D-Ribose + Uracil  (cytosol)
   Genes: fig_511145_12_peg_2247_b2162_VBIEscCol129921_2247_ or fig_511145_12_peg_27_b0030_VBIEscCol129921_0027_ or fig_511145_12_peg_682_b0651_VBIEscCol129921_0682_

186. Xylose isomerase, EC 5.3.1.5
   D-Xylose <=> D-Xylulose  (cytosol)
   Genes: fig_511145_12_peg_3680_b3565_VBIEscCol129921_3680_

187. Xylulokinase, EC 2.7.1.17
   ATP + D-Xylulose => ADP + H+ + D-Xylulose 5-phosphate  (cytosol)
   Genes: fig_511145_12_peg_2873_b2776_VBIEscCol129921_2873_ or fig_511145_12_peg_3679_b3564_VBIEscCol129921_3679_ or fig_511145_12_peg_65_b0063_VBIEscCol129921_0065_

188. Myo-Inositol:oxygen oxidoreductase, EC 1.13.99.1
   Myo-Inositol + O2 <=> D-Glucuronate + H2O + H+  (cytosol)
   Genes: yhiJ

189. Gamma-glutamyl-gamma aminobutyric acid dehydrogenase, EC 1.2.1.-
   Gamma-glutamyl-gamma-butyraldehyde + H2O + NADP+ <=> Gamma-glutamyl-gamma aminobutyric acid + 2 H+ + NADPH  (cytosol)
   Genes: fig_511145_12_peg_1356_b1300_VBIEscCol129921_1356_

190. Gamma-glutamyl-gamma-aminobutyric acid hydrolase, EC 3.5.1.94
   Gamma-glutamyl-gamma aminobutyric acid + H2O => 4-Aminobutanoate + L-Glutamate  (cytosol)
   Genes: fig_511145_12_peg_1354_b1298_VBIEscCol129921_1354_

191. Gamma glutamyl putrescine synthase, EC 6.3.1.11
   ATP + L-Glutamate + Putrescine => ADP + Gamma-glutamyl-putrescine + H+ + Phosphate  (cytosol)
   Genes: fig_511145_12_peg_1352_b1297_VBIEscCol129921_1352_

192. Gamma glutamyl putrescine oxidase
   Gamma-glutamyl-putrescine + H2O + O2 => Gamma-glutamyl-gamma-butyraldehyde + Hydrogen peroxide + Ammonium  (cytosol)
   Genes: fig_511145_12_peg_1357_b1301_VBIEscCol129921_1357_

Subsystem: Alternate Carbon Metabolism